Cardiolipin Biosynthesis CL(12:0/14:0/i-16:0/a-25:0) (PW266397)

Organism: Mus musculus
Category: Metabolic
Propagated by homology from PW191905

Summary
Cardiolipin (CL) is an important component of the inner mitochondrial membrane where it constitutes about 20% of the total lipid composition. It is essential for the optimal function of numerous enzymes that are involved in mitochondrial energy metabolism (Wikipedia). Cardiolipin biosynthesis occurs mainly in the mitochondria, but there also exists an alternative synthesis route for CDP-diacylglycerol that takes place in the endoplasmic reticulum. This second route may supplement this pathway. All membrane-localized enzymes are coloured dark green in the image. First, dihydroxyacetone phosphate (or glycerone phosphate) from glycolysis is used by the cytosolic enzyme glycerol-3-phosphate dehydrogenase [NAD(+)] to synthesize sn-glycerol 3-phosphate. Second, the mitochondrial outer membrane enzyme glycerol-3-phosphate acyltransferase esterifies an acyl-group to the sn-1 position of sn-glycerol 3-phosphate to form 1-acyl-sn-glycerol 3-phosphate (lysophosphatidic acid or LPA). Third, the enzyme 1-acyl-sn-glycerol-3-phosphate acyltransferase converts LPA into phosphatidic acid (PA or 1,2-diacyl-sn-glycerol 3-phosphate) by esterifying an acyl-group to the sn-2 position of the glycerol backbone. PA is then transferred to the inner mitochondrial membrane to continue cardiolipin synthesis. Fourth, magnesium-dependent phosphatidate cytidylyltransferase catalyzes the conversion of PA into CDP-diacylglycerol. Fifth, CDP-diacylglycerol--glycerol-3-phosphate 3-phosphatidyltransferase synthesizes phosphatidylglycerophosphate (PGP). Sixth, phosphatidylglycerophosphatase and protein-tyrosine phosphatase dephosphorylates PGP to form phosphatidylglycerol (PG). Last, cardiolipin synthase catalyzes the synthesis of cardiolipin by transferring a phosphatidyl group from a second CDP-diacylglycerol to PG. It requires a divalent metal cation cofactor.

Reactions among these elements
1. Dihydroxyacetone phosphate + NADH => Glycerol 3-phosphate + NAD; catalyst: Glycerol-3-phosphate dehydrogenase [NAD(+)], cytoplasmic (Gpd1)
2. Lauroyl-CoA + Glycerol 3-phosphate => Coenzyme A + LysoPA(12:0/0:0); catalyst: Glycerol-3-phosphate acyltransferase (Gpam), glycerol-3-phosphate acyltransferase

Proteins
Glycerol-3-phosphate dehydrogenase [NAD(+)], cytoplasmic (Gpd1, P13707); Glycerol-3-phosphate dehydrogenase [NAD(+)], cytoplasmic (Gpd1, Q5DTS5); 1-Acyl-sn-glycerol-3-phosphate acyltransferase epsilon (Agpat5, Q9D1E8); 1-acyl-sn-glycerol-3-phosphate acyltransferase epsilon (Agpat5, Q8CGN6); Phosphatidate cytidylyltransferase 2 (Cds2, Q99L43); Phosphatidate cytidylyltransferase 2 (Cds2, Q6NSU1); CDP-diacylglycerol--glycerol-3-phosphate 3-phosphatidyltransferase, mitochondrial (Pgs1, Q8BHF7); CDP-diacylglycerol--glycerol-3-phosphate 3-phosphatidyltransferase, mitochondrial (Pgs1, Q8R4R7); Phosphatidylglycerophosphatase and protein-tyrosine phosphatase 1 (Ptpmt1, Q66GT5); Phosphatidylglycerophosphatase and protein-tyrosine phosphatase 1 (Ptpmt1, Q9D622); Glycerol-3-phosphate acyltransferase; Cardiolipin synthase

Genes in the diagram
Gpam, Crls1

Metabolites
CDP-DG(12:0/14:0); CDP-DG(i-16:0/a-25:0); Coenzyme A; Cytidine monophosphate; Cytidine triphosphate; Dihydroxyacetone phosphate; Glycerol 3-phosphate; Hydrogen Ion; Lauroyl-CoA; LysoPA(12:0/0:0); NAD; NADH; PA(12:0/14:0); PG(16:0/16:0); PGP(12:0/14:0); Phosphate; Pyrophosphate; Tetradecanoyl-CoA ; Water